90241.3 (emmamglass/ProbioticsAndWomensHealth): Reactions with no subsystem
Organism: Lwoffella lincolnii
93 reactions and 80 genes.
The model names genes by KEGG entries, such as sur:STAUR_4495. These are probably homologs, not this organism's own genes.

1. Pled, EC 2.7.7.65
   2 GTP ⇌ cdiGMP + 2 PPi + 2 H+  (cytosol)
   Genes: sur:STAUR_4495 or cpaf:C6V80_04745 or mls:MSLAZ_1145 or sulf:CAP31_05005 or nap:C3L23_00405 or micg:GJV80_17860 or paco:AACT_2886 or rpod:E0E05_07375 or boo:E2K80_12345

2. Phosphodiesterase (Misleading), EC 3.1.4.52
   H2O + cdiGMP ⇌ 5'-Phosphoguanylyl(3'->5')guanosine + H+  (cytosol)
   Genes: kna:B0W47_00985

3. 1.3.1.10-RXN, EC 1.3.1.104, 1.3.1.39
   Acyl-[acyl-carrier protein] + NADP ⇌ trans-2,3-Dehydroacyl-[acyl-carrier protein] + NADPH + H+  (cytosol)
   Genes: pur:AOC03_00445

4. Udp-N-Acetyl-D-Galactosamine:D-Glucuronyl-N-Acetyl-1,3-Beta-D-Galactosaminylproteoglycan Beta-1,4-N-Acetylgalactosaminyltransferase, EC 2.4.1.175
   D-Glucuronyl-N-acetyl-1,3-beta-D-galactosaminylproteoglycan + UDP-N-acetyl-D-galactosamine ⇌ N-Acetyl-beta-D-galactosaminyl-1,4-beta-D-glucuronyl-N-acetyl-1,3- beta-D-galactosaminylproteoglycan + UDP  (cytosol)
   Genes: ag:BAC00523

5. ATP:N-acetyl-D-glucosamine 1-phosphotransferase, EC 2.7.1.162
   ATP + N-Acetyl-beta-D-glucosamine ⇌ 2-acetamido-2-deoxy-1-O-phosphonato-alpha-D-glucopyranose + ADP + H+  (cytosol)
   Genes: pspg:AK823_08565 or mro:MROS_1678 or mam:Mesau_00392

6. Fructokinase, EC 2.7.1.1, 2.7.1.4
   ATP + D-Fructose ⇌ ADP + H+ + D-fructose-6-phosphate  (cytosol)
   Genes: bme:BMEI1779

7. Methanol Hydrogen Peroxide Oxidoreductase, EC 1.11.1.21, 1.11.1.6, 1.11.1.7
   Methanol + H2O2 → Formaldehyde + 2 H2O  (cytosol)
   Genes: hda:BB347_06100 or mcat:MC25239_01423

8. Plastoquinol:oxidized-plastocyanin oxidoreductase, EC 1.10.9.1
   Plastoquinol-9 + 2 Oxidized plastocyanin ⇌ Plastoquinone A + 2 Reduced plastocyanin + 2 H+  (cytosol)
   Genes: sye:Syncc9902_1734

9. Plastoquinol:oxidized-plastocyanin oxidoreductase, EC 1.10.9.1
   Plastoquinol-1 + 2 Oxidized plastocyanin ⇌ Plastoquinone-1 + 2 H+ + 2 Reduced plastocyanin  (cytosol)
   Genes: sye:Syncc9902_1734

10. NADH:(quinone-acceptor) oxidoreductase, EC 1.6.5.2
   Vitamin K + NADH + H+ ⇌ Reduced Vitamin K + NAD  (cytosol)
   Genes: prw:PsycPRwf_0631 or dat:HRM2_16600

11. ATP:adenylylsulfate 3'-phosphotransferase, EC 2.7.1.25
   Adenylylselenate + ATP ⇌ 3'-Phosphoadenylylselenate + ADP + H+  (cytosol)
   Genes: sno:Snov_3279 or rpx:Rpdx1_0803 or pla:Plav_3064 or nio:NITINOP_1277 or cfus:CYFUS_006199

12. (FeFe)-hydrogenase, EC 1.12.7.2, 1.12.99.-
   2 Reducedferredoxin + 2 H+ ⇌ 2 Oxidizedferredoxin + H2  (cytosol)
   Genes: emi:Emin_1130 or atm:ANT_22050

13. rxn41598_c, EC 1.18.6.2
   12 Reduced-ferredoxins + 40 H2O + 40 ATP + N2 ⇌ 12 Oxidized-ferredoxins + 40 ADP + 40 Phosphate + 2 NH3 + 26 H+ + 3 H2  (cytosol)

14. Protein N6 Octanoyl Lysine Sulfur Sulfurtransferase
   2 S + Protein N6-(octanoyl)lysine + S-Adenosyl-L-methionine ⇌ 5'-Deoxyadenosine + Protein N6-(lipoyl)lysine + L-Methionine + H+  (cytosol)
   Genes: prw:PsycPRwf_0899

15. Protein biosynthesis
   0.5 L-Alanine + 0.25 L-Arginine + 0.5 L-Asparagine + 0.5 L-Aspartate + 0.05 L-Cysteine + 0.25 L-Glutamine + 0.5 L-Glutamate + 0.5 Glycine + 0.05 L-Histidine + 0.5 L-Isoleucine + 0.5 L-Leucine + 0.5 L-Lysine + 0.25 L-Methionine + 0.5 L-Phenylalanine + 0.25 L-Proline + 0.5 L-Serine + 0.5 L-Threonine + 0.05 L-Tryptophan + 0.25 L-Tyrosine + 0.5 L-Valine + H2O + 20 ATP → Protein biosynthesis + 20 ADP + 20 Phosphate  (cytosol)

16. Biomass Reaction
   0.4 Protein biosynthesis + 0.15 RNA transcription + 0.05 DNA replication + 0.05 Lipid + 0.2 Cell Wall polymer + 0.2 Cofactor Pool + 20 H2O + 20 ATP → Biomass + 20 ADP + 20 Phosphate  (cytosol)

17. N-Acetylmuramoyl-Ala amidohydrolase, EC 3.5.1.28
   N-Acetylmuramoyl-Ala + H2O ⇌ N-Acetyl-D-muramoate + L-Alanine  (cytosol)
   Genes: cfm:BJL90_03590 or bsun:A4G13_05035 or vas:GT360_13010 or nov:TQ38_006295 or eho:A9798_14935

18. L-amino acid ligase (Ala-Ala)
   ATP + 2 L-Alanine → ADP + Phosphate + H+ + Ala-Ala  (cytosol)

19. [enzyme]-S-sulfanylcysteine:tRNA-uridine sulfurtransferase(ATP-hydrolysing), EC 2.8.1.4
   tRNA uridine + C15812 + ATP ⇌ tRNA containing s2U + C15811 + PPi + AMP  (cytosol)
   Genes: rxy:Rxyl_1354 or mct:MCR_0596

20. (S)-2-Acetolactate pyruvate-lyase (carboxylating), EC 2.2.1.6
   2-Hydroxyethyl-ThPP + Pyruvate ⇌ (2S)-2-hydroxy-2-methyl-3-oxobutanoate + TPP  (cytosol)
   Genes: nok:FAY22_08235 or pali:A3K91_0605 or rub:GBA63_11955 or pspg:AK823_03100

21. (S)-2-Aceto-2-hydroxybutanoate pyruvate-lyase (carboxylating), EC 2.2.1.6
   2-Oxobutyrate + 2-Hydroxyethyl-ThPP ⇌ 2-Aceto-2-hydroxybutanoate + TPP  (cytosol)
   Genes: nok:FAY22_08235 or pali:A3K91_0605 or rub:GBA63_11955 or pspg:AK823_03100

22. 2-Acetolactate pyruvate-lyase (carboxylating), EC 2.2.1.6
   Pyruvate + 2-Hydroxyethyl-ThPP ⇌ TPP + ALCTT  (cytosol)
   Genes: nok:FAY22_08235 or pali:A3K91_0605 or rub:GBA63_11955 or pspg:AK823_03100

23. Dihydrolipoamide Dehydrogenase, EC 1.8.1.4
   NAD + Dihydrolipoamide ⇌ Lipoamide + NADH + H+  (cytosol)
   Genes: pur:AOC03_10330 or mct:MCR_0073

24. 3-Methyl-2-Oxobutanoate:Lipoamide Oxidoreductase(Decarboxylating And Acceptor-2-Methylpropanoylating), EC 1.2.4.4
   H+ + 3-Methyl-2-oxobutanoate + Lipoamide → S-(2-Methylpropionyl)-dihydrolipoamide + CO2  (cytosol)
   Genes: vbl:L21SP4_02476

25. 2-oxoisovalerate dehydrogenase, putative / 3-methyl-2-oxobutanoate dehydrogenase, putative / branched-chain alpha-keto acid dehydrogenase E1 alpha subunit, putative, EC 1.2.4.4
   2-Oxo-3-methylvalerate + H+ + Lipoamide ⇌ S-(2-Methylbutanoyl)-dihydrolipoamide + CO2  (cytosol)
   Genes: vbl:L21SP4_02476

26. PYRUVATEDECARB-RXN, EC 1.2.4.1
   Pyruvate + H+ + Lipoamide → CO2 + S-Acetyldihydrolipoamide  (cytosol)
   Genes: prw:PsycPRwf_1404

27. Aconitate Hydratase, Glyoxysome, EC 4.2.1.3
   Citrate ⇌ Isocitrate  (cytosol)
   Genes: bgx:ESN35_03740 or hyf:DTO96_101282 or psyy:DLE54_04550

28. 4-(phosphonooxy)threonine:NAD oxidoreductase, EC 1.1.1.262
   NAD + 4-(Phosphonooxy)-threonine → NADH + CO2 + 3-Amino-2-oxopropyl phosphate  (cytosol)
   Genes: pali:A3K91_1466

29. 3'(2'),5'-BISPHOSPHATE-NUCLEOTIDASE-RXN, EC 3.1.3.7
   H2O + Adenosine 3-5-bisphosphate → Phosphate + AMP  (cytosol)
   Genes: psyg:AK825_11305 or dal:Dalk_2742

30. Hydrogen Sulfide Nadp Oxidoreductase
   3 H2O + NADP + H2S ⇌ NADPH + 5 H+ + Sulfite  (cytosol)
   Genes: htr:EPV75_00530 or rpc:RPC_0660

31. CTP:tRNA cytidylyltransferase, EC 2.7.7.72
   tRNA with a 3' cytidine + CTP ⇌ tRNA with a 3' CC + PPi + H+  (cytosol)
   Genes: aft:BBF96_00695 or prw:PsycPRwf_1271

32. ATP:tRNA adenylyltransferase, EC 2.7.7.72
   tRNA with a 3' CC + ATP ⇌ tRNA with a 3' CCA end + PPi + H+  (cytosol)
   Genes: aft:BBF96_00695 or prw:PsycPRwf_1271

33. tRNA containing 5-carboxymethylaminomethyl-2-thiouridine:oxygenoxidoreductase, EC 1.5.3.-
   tRNA containing cnm5s2U + H2O + O2 ⇌ tRNA containing 5-aminomethyl-2-thiouridine + H2O2 + Glyoxalate  (cytosol)
   Genes: psyg:AK825_11325

34. S-adenosyl-L-methionine:tRNA 5-methylaminomethyl-2-thiouridinemethyltransferase, EC 2.1.1.61
   tRNA containing 5-aminomethyl-2-thiouridine + S-Adenosyl-L-methionine ⇌ tRNA containing 5-methylaminomethyl-2-thiouridylate + S-Adenosyl-homocysteine + H+  (cytosol)
   Genes: psyg:AK825_11325

35. R05617_c
   37 1-4-Dihydroxy-2-naphthoate + 14 Farnesylfarnesylgeraniol ⇌ 47 2dmmq7 + 27 CO2 + 14 PPi + 135 H+  (cytosol)
   Genes: mos:AXE82_06410

36. tRNA-guanine:queuine tRNA-ribosyltransferase, EC 2.4.2.29
   Base Q + tRNA guanine ⇌ tRNA queuine + Guanine  (cytosol)
   Genes: dex:HWD60_19000 or pali:A3K91_0808

37. Udp Glucose Nad 6 Oxidoreductase
   H2O + NAD + UDP-glucose → NADH + 4 H+ + UDPglucuronate  (cytosol)
   Genes: psya:AOT82_1675 or lei:C2U54_07890

38. Alpha-D-Glucuronate:N-Acetyl-Beta-D-Galactosaminyl-(1->4)-Beta-D-Glucuronosyl-Proteoglycan 3-Beta-Glucuronosyltransferase, EC 2.4.1.226
   N-Acetyl-beta-D-galactosaminyl-(1->4)-beta-D- glucuronosylproteoglycan + UDPglucuronate ⇌ beta-D-Glucuronosyl-(1->3)-N-acetyl-beta-D-galactosaminyl-(1->4)- beta-D-glucuronosylproteoglycan + UDP  (cytosol)
   Genes: ag:BAC00523

39. Histidinol dehydrogenase, EC 1.1.1.23
   H2O + 2 NAD + L-Histidinol ⇌ 2 NADH + 3 H+ + L-Histidine  (cytosol)
   Genes: mos:AXE82_04205

40. dTDPglucose 4-epimerase, EC 5.1.3.2
   dTDPglucose ⇌ dTDP-galactose  (cytosol)
   Genes: lhk:LHK_02767

41. Atp:L-Selenomethione S-Adenosyltransferase, EC 2.5.1.6
   Selenomethionine + H2O + ATP ⇌ Se-Adenosylselenomethionine + Phosphate + PPi + H+  (cytosol)
   Genes: psyy:DLE54_04440

42. glutathione-disulfide reductase, EC 1.8.1.7
   NADH + H+ + Oxidized glutathione ⇌ NAD + 2 GSH  (cytosol)
   Genes: llm:llmg_2331

43. Se-Adenosylselenohomocysteine hydrolase, EC 3.3.1.1
   Se-Adenosylselenohomocysteine + H2O ⇌ Selenohomocysteine + Adenosine  (cytosol)
   Genes: mcs:DR90_1247

44. 4a-hydroxytetrahydrobiopterin hydro-lyase, EC 4.2.1.96
   4a-Hydroxytetrahydrobiopterin ⇌ Dihydrobiopterin + H2O  (cytosol)
   Genes: prw:PsycPRwf_2244

45. 2-Propyn-1-al:NAD+ oxidoreductase, EC 1.2.1.3
   2-Propyn-1-al + H2O + NAD ⇌ Propynoate + NADH + 2 H+  (cytosol)
   Genes: bxe:Bxe_A0172 or sld:T261_0279

46. 3alpha,7alpha-Dihydroxy-5beta-cholestan-26-al:NAD+ oxidoreductase, EC 1.2.1.3
   3alpha,7alpha-Dihydroxy-5beta-cholestan-26-al + H2O + NAD ⇌ 3alpha,7alpha-Dihydroxy-5beta-cholestanate + NADH + 2 H+  (cytosol)
   Genes: bxe:Bxe_A0172 or sld:T261_0279

47. DNA replication
   dATP + 0.5 dCTP + TTP + 0.5 dGTP + 4 ATP + H2O → DNA replication + 4 ADP + 4 Phosphate + PPi  (cytosol)

48. rxn11036
   H2O + ATP + CO2 + Dimethylacryloyl-CoA → 3-Methylglutaconyl-CoA + ADP + Phosphate + 2 H+  (cytosol)

49. rxn47121_c
   UTP + Deoxyadenosine ⇌ UDP + H+ + dAMP  (cytosol)

50. Deoxycytidine kinase, EC 2.7.1.74
   ATP + Deoxycytidine → H+ + dCMP + dGDP  (cytosol)

51. Deoxycytidine kinase, EC 2.7.1.74
   dGTP + Deoxycytidine ⇌ ADP + H+ + dCMP  (cytosol)

52. Teichoic acid biosynthesis
   N-Acetyl-beta-D-mannosaminyl-1,4-N-acetyl-D- glucosaminyldiphosphoundecaprenol + CDPglycerol → CMP + Teichoic acid  (cytosol)

53. Gram positive cell wall biosynthesis
   0.05 Teichoic acid + 1.5 generic peptidoglycan (mass) → Cell Wall polymer  (cytosol)

54. alcohol dehydrogenase [NAD(P)+], EC 1.1.1.71
   Fenchyl alcohol + NADP + H+ ⇌ NADPH + (R)-(+)-Citronellal  (cytosol)

55. Aldehyde Dehydrogenase [Nad(P)+], EC 1.2.1.5
   (R)-(+)-Citronellal + H2O + NAD ⇌ Decanoate + NADH  (cytosol)

56. protoporphyrinogen oxidase anaerobic
   ProtoporphyrinogenIX ⇌ 6 H+ + Protoporphyrin  (cytosol)

57. protoporphyrinogen oxidase (anaerobic), EC 1.3.3.4
   3 Fumarate + ProtoporphyrinogenIX ⇌ 3 Succinate + Protoporphyrin  (cytosol)

58. Protoporphyrinogen oxidase, EC 1.3.3.4
   3 O2 + 6 H+ + ProtoporphyrinogenIX ⇌ 6 H2O + Protoporphyrin  (cytosol)

59. Peptidoglycan synthesis
   Undecaprenyl-diphospho-N-acetylmuramoyl-(N-acetylglucosamine)-L-alanyl-gamma-D-glutamyl-L-lysyl-D-alanyl-D-alanine + Undecaprenyl-diphospho-N-acetylmuramoyl--N-acetylglucosamine-L-ala-D-glu-meso-2-6-diaminopimeloyl-D-ala-D-ala + 4 ATP + H2O → generic peptidoglycan (mass) + Bactoprenyl diphosphate + 0.5 D-Alanine + 4 ADP + 4 Phosphate  (cytosol)

60. diacylglycerol kinase (n-C16:0), EC 2.7.1.107
   1,2-Diacyl-sn-glycerol dihexadecanoyl + ATP ⇌ 1,2-dihexadecanoyl-sn-glycerol 3-phosphate + ADP  (cytosol)

61. CDP-Diacylglycerol pyrophostatase (n-C16:0), EC 3.6.1.26
   CDP-1,2-dihexadecanoylglycerol + H2O ⇌ CMP + H+ + 1,2-dihexadecanoyl-sn-glycerol 3-phosphate  (cytosol)

62. Phospholipase A1 (phosphatidate, n-C16:0) (periplasm), EC 3.1.1.32
   H2O + 1,2-dihexadecanoyl-sn-glycerol 3-phosphate ⇌ H+ + Palmitate + 2-hexadecanoyl-sn-glycerol 3-phosphate  (cytosol)

63. Lysophospholipase L2 (2-acylglycerophosphotidate, n-C16:0), EC 3.1.1.5
   2-hexadecanoyl-sn-glycerol 3-phosphate + H2O ⇌ 2 H+ + Glycerol-3-phosphate + Palmitate  (cytosol)

64. Phosphatidylglycerol synthase (n-C16:0), EC 2.7.8.5
   CDP-1,2-dihexadecanoylglycerol + Glycerol-3-phosphate ⇌ Phosphatidylglycerophosphate dihexadecanoyl + CMP  (cytosol)

65. Lipid composition
   0.005 Phosphatidylglycerophosphate ditetradecanoyl + 0.005 Phosphatidylglycerophosphate dihexadecanoyl + 0.005 Phosphatidylglycerol dioctadecanoyl + 0.005 Diglucosyl-1,2 dipalmitoylglycerol + 0.005 Diglucosyl-1,2 dimyristoylglycerol + 0.005 Monoglucosyl-1,2 dipalmitoylglycerol + 0.005 Monoglucosyl-1,2 dimyristoylglycerol → Lipid  (cytosol)

66. Lysophospholipase L1 (2-acylglycerophosphotidate, n-C18:0) (periplasm), EC 3.1.1.5
   1-octadecanoyl-sn-glycerol 3-phosphate + H2O ⇌ ocdca + H+ + Glycerol-3-phosphate  (cytosol)

67. Phosphatidylglycerol synthase (n-C14:0), EC 2.7.8.5
   Glycerol-3-phosphate + CDP-1,2-ditetradecanoylglycerol ⇌ Phosphatidylglycerophosphate ditetradecanoyl + CMP  (cytosol)

68. Lysophospholipase L2 (2-acylglycerophosphotidate, n-C14:0), EC 3.1.1.5
   2-tetradecanoyl-sn-glycerol 3-phosphate + H2O ⇌ 2 H+ + Glycerol-3-phosphate + Myristic acid  (cytosol)

69. Phospholipase A1 (phosphatidate, n-C14:0) (periplasm), EC 3.1.1.32
   H2O + 1,2-ditetradecanoyl-sn-glycerol 3-phosphate ⇌ H+ + Myristic acid + 2-tetradecanoyl-sn-glycerol 3-phosphate  (cytosol)

70. Phospholipase A2 (phosphatidate, n-C18:0) (periplasm), EC 3.1.1.4
   H2O + 1,2-dioctadecanoyl-sn-glycerol 3-phosphate ⇌ 2 H+ + ocdca + 1-octadecanoyl-sn-glycerol 3-phosphate  (cytosol)

71. mevalonate kinase (utp)
   UTP + Mevalonic acid ⇌ UDP + H+ + 5-phosphomevalonate  (cytosol)

72. diacylglycerol kinase (n-C14:0), EC 2.7.1.107
   1,2-Diacyl-sn-glycerol ditetradecanoyl + ATP ⇌ 1,2-ditetradecanoyl-sn-glycerol 3-phosphate + ADP  (cytosol)

73. CDP-Diacylglycerol pyrophostatase (n-C14:0), EC 3.6.1.26
   CDP-1,2-ditetradecanoylglycerol + H2O ⇌ CMP + H+ + 1,2-ditetradecanoyl-sn-glycerol 3-phosphate  (cytosol)

74. RNA transcription
   0.5 CTP + 0.5 UTP + 2 ATP + 0.5 GTP + H2O → RNA transcription + 2 ADP + 2 Phosphate + PPi  (cytosol)

75. myristoyl-UDP-glucosyltransferase (monoglucosyl)
   UDP-glucose + 1,2-Diacyl-sn-glycerol ditetradecanoyl ⇌ Monoglucosyl-1,2 dimyristoylglycerol + UDP  (cytosol)

76. myristoyl-UDP-glucosyltransferase (diglucosyl)
   UDP-glucose + Monoglucosyl-1,2 dimyristoylglycerol ⇌ Diglucosyl-1,2 dimyristoylglycerol + UDP  (cytosol)

77. palmitoyl-UDP-glucosyltransferase (monoglucosyl)
   UDP-glucose + 1,2-Diacyl-sn-glycerol dihexadecanoyl ⇌ UDP + Monoglucosyl-1,2 dipalmitoylglycerol  (cytosol)

78. palmitoyl-UDP-glucosyltransferase (diglucosyl)
   Monoglucosyl-1,2 dipalmitoylglycerol + UDP-glucose ⇌ Diglucosyl-1,2 dipalmitoylglycerol + UDP  (cytosol)

79. Sodium Pump, EC 3.6.3.9, 7.2.2.l
   H2O [extracellular] + ATP [cytosol] + 2 K+ [extracellular] + 3 Na+ [extracellular] ⇌ ADP [cytosol] + Phosphate [cytosol] + H+ [cytosol] + 2 K+ [cytosol] + 3 Na+ [cytosol]

80. L-Aspartate:ammonia ligase (ADP-forming), EC 6.3.1.4
   ATP + NH3 + L-Aspartate → L-Asparagine + ADP + Phosphate + H+  (cytosol)

81. Nitrite:(acceptor) oxidoreductase, EC 1.7.99.4
   H2O + Nitrite + 2 Cytochrome c3+ ⇌ Nitrate + 3 H+ + 2 Cytochrome c2+  (cytosol)
   Genes: mct:MCR_0746 or mct:MCR_0747 or amac:MASE_02790 or elp:P12B_c1661 or mct:MCR_0749

82. Cytochrome C Oxidase, EC 1.7.2.1, 1.9.3.1
   O2 + 4 H+ + 4 Cytochrome c2+ ⇌ 2 H2O + 4 Cytochrome c3+  (cytosol)
   Genes: sbk:SHEWBE_0542 or hhy:Halhy_4875

83. biotin carboxylase, EC 6.3.4.14
   Holo-[carboxylase] + ATP + H2CO3 ⇌ Carboxybiotin-carboxyl-carrier protein + ADP + Phosphate + H+  (cytosol)
   Genes: nzl:D0T92_02705 or psya:AOT82_246

84. Acetyl-Coa Carboxylase (Biotin-Dependent), EC 6.4.1.2
   Acetyl-CoA + Carboxybiotin-carboxyl-carrier protein ⇌ Malonyl-CoA + Holo-[carboxylase]  (cytosol)
   Genes: pur:AOC03_07280 or psyy:DLE54_03785

85. b-ketoacyl synthetase (n-C18:1)
   15 NADPH + Acetyl-CoA + 22 H+ + 8 Malonyl-CoA ⇌ octadecenoate + 7 H2O + 15 NADP + 9 CoA + 8 CO2  (cytosol)

86. Fatty acid oxidation (octadecenoate)
   8 H2O + ATP + 8 NAD + 9 CoA + 7 FAD + octadecenoate ⇌ 8 NADH + PPi + AMP + 9 Acetyl-CoA + 9 H+ + 7 FADH2  (cytosol)

87. acetyl-CoA:phosphinothricin N-acetyltransferase, EC 2.3.1.183
   L-2-Amino-4-(hydroxymethylphosphinyl)butanoate + Acetyl-CoA ⇌ N-Acetylphinothricin + CoA + H+  (cytosol)
   Genes: saly:E8E00_06170

88. Fatty acid oxidation (n-C16:0)
   7 NADH + PPi + AMP + 8 Acetyl-CoA + 8 H+ + 7 FADH2 → 7 H2O + ATP + 7 NAD + 8 CoA + 7 FAD + Palmitate  (cytosol)

89. Fatty acid oxidation (tetradecanoate)
   6 NADH + PPi + AMP + 7 Acetyl-CoA + 7 H+ + 6 FADH2 → Myristic acid + 6 H2O + ATP + 6 NAD + 7 CoA + 6 FAD  (cytosol)

90. Cofactor Pool
   0.005 Mn2+ + 0.005 K+ + 0.005 BIOT + 0.005 PAN + 0.005 Pyridoxol + 0.005 Folate + 0.005 Nicotinamide + 0.005 ABEE + 0.005 Riboflavin + 0.005 Thiamin + 0.005 Co2+ + 0.005 Mg + 0.005 Na+ + 0.005 Ca2+ + 0.005 Fe2+ + 0.005 Cl- + 0.005 Acetyl-CoA + 0.0005 CoA + 0.0005 FAD + 0.005 NAD + 0.005 NADH + 0.005 NADP + 0.005 NADPH + 0.005 ATP + 0.005 ADP + 0.5 Phosphate + 0.005 PPi + 0.005 GTP + 0.005 GDP → Cofactor Pool  (cytosol)

91. Fatty acid oxidation (octadecanoate)
   8 NADH + PPi + AMP + 9 Acetyl-CoA + 9 H+ + 8 FADH2 → 8 H2O + ATP + 8 NAD + 9 CoA + 8 FAD + ocdca  (cytosol)

92. cardiolipin hydrolase (periplasm, n-C18:0)
   cardiolipin tetraoctadecanoyl + H2O ⇌ 1,2-dioctadecanoyl-sn-glycerol 3-phosphate + Phosphatidylglycerol dioctadecanoyl  (cytosol)

93. cardiolipin synthase (periplasmic, n-C18:0)
   2 Phosphatidylglycerol dioctadecanoyl ⇌ Glycerol + cardiolipin tetraoctadecanoyl  (cytosol)

Genes: sur:STAUR_4495, cpaf:C6V80_04745, mls:MSLAZ_1145, sulf:CAP31_05005, nap:C3L23_00405, micg:GJV80_17860, paco:AACT_2886, rpod:E0E05_07375, boo:E2K80_12345, pur:AOC03_00445, ag:BAC00523, pspg:AK823_08565, mro:MROS_1678, mam:Mesau_00392, bme:BMEI1779, mct:MCR_0746, mct:MCR_0747, amac:MASE_02790, elp:P12B_c1661, mct:MCR_0749, hda:BB347_06100, mcat:MC25239_01423, nzl:D0T92_02705, psya:AOT82_246, sye:Syncc9902_1734, prw:PsycPRwf_0631, dat:HRM2_16600, sbk:SHEWBE_0542, hhy:Halhy_4875, kna:B0W47_00985, sno:Snov_3279, rpx:Rpdx1_0803, pla:Plav_3064, nio:NITINOP_1277, cfus:CYFUS_006199, emi:Emin_1130, atm:ANT_22050, prw:PsycPRwf_0899, cfm:BJL90_03590, bsun:A4G13_05035, vas:GT360_13010, nov:TQ38_006295, eho:A9798_14935, rxy:Rxyl_1354, mct:MCR_0596, nok:FAY22_08235, pali:A3K91_0605, rub:GBA63_11955, pspg:AK823_03100, pur:AOC03_10330, mct:MCR_0073, bgx:ESN35_03740, hyf:DTO96_101282, psyy:DLE54_04550, pali:A3K91_1466, psyg:AK825_11305, dal:Dalk_2742, htr:EPV75_00530, rpc:RPC_0660, saly:E8E00_06170, aft:BBF96_00695, prw:PsycPRwf_1271, psyg:AK825_11325, mos:AXE82_06410, dex:HWD60_19000, pali:A3K91_0808, pur:AOC03_07280, psyy:DLE54_03785, psya:AOT82_1675, lei:C2U54_07890, mos:AXE82_04205, lhk:LHK_02767, psyy:DLE54_04440, llm:llmg_2331, vbl:L21SP4_02476, mcs:DR90_1247, prw:PsycPRwf_2244, bxe:Bxe_A0172, sld:T261_0279, prw:PsycPRwf_1404